model_lplantarum_diamond (BioSystemsUM/merlinv4_paper): Pyruvate metabolism
Organism: Lactiplantibacillus plantarum WCFS1
21 reactions and 38 genes.

1. ATP + Acetyl-CoA + HCO3- <=> ADP + Orthophosphate + Malonyl-CoA (R00742__in), EC 6.4.1.2
   ATP + HCO3- + Acetyl-CoA <-> ADP + Malonyl-CoA + Orthophosphate  (inside)
   Genes: lp_0589
   KEGG R00742

2. (S)-Lactaldehyde + NADP+ <=> Methylglyoxal + NADPH + H+ (R02260__in), EC 1.1.1.283, 1.2.1.49
   NADP+ + (S)-Lactaldehyde <-> H+ + Methylglyoxal + NADPH  (inside)
   Genes: lp_2803
   KEGG R02260

3. (S)-Malate + NAD+ <=> Oxaloacetate + NADH + H+ (R00342__in), EC 1.1.1.37, 1.1.1.299
   NAD+ + (S)-Malate <-> H+ + NADH + Oxaloacetate  (inside)
   Genes: lp_1082 or lp_3150
   KEGG R00342

4. Oxaloacetate <=> Pyruvate + CO2 (R00217__in), EC 1.1.1.38, 1.1.1.40, 4.1.1.112
   Oxaloacetate <-> Pyruvate + CO2  (inside)
   Genes: lp_1105
   KEGG R00217

5. ATP + Pyruvate + H2O <=> AMP + Phosphoenolpyruvate + Orthophosphate (R00199__in), EC 2.7.9.2
   H2O + ATP + Pyruvate <-> Phosphoenolpyruvate + AMP + Orthophosphate  (inside)
   Genes: lp_1912
   KEGG R00199

6. ATP + Oxaloacetate <=> ADP + Phosphoenolpyruvate + CO2 (R00341__in), EC 4.1.1.49
   ATP + Oxaloacetate <-> Phosphoenolpyruvate + ADP + CO2  (inside)
   Genes: lp_3418
   KEGG R00341

7. ATP + Pyruvate <=> ADP + Phosphoenolpyruvate (R00200__in), EC 2.7.1.40
   ATP + Pyruvate <-> Phosphoenolpyruvate + ADP  (inside)
   Genes: lp_1897
   KEGG R00200

8. Pyruvate + Orthophosphate + Oxygen <=> Acetyl phosphate + Hydrogen peroxide + CO2 (R00207__in), EC 1.2.3.3
   Oxygen + Pyruvate + Orthophosphate <-> Acetyl phosphate + Hydrogen peroxide + CO2  (inside)
   Genes: lp_3589 or lp_0849 or lp_2629 or lp_0852
   KEGG R00207

9. ATP + Acetate <=> ADP + Acetyl phosphate (R00315__in), EC 2.7.2.1, 2.7.2.15
   Acetate + ATP <-> ADP + Acetyl phosphate  (inside)
   Genes: lp_0310 or lp_2242 or lp_0210
   KEGG R00315

10. Acetyl-CoA + Orthophosphate <=> CoA + Acetyl phosphate (R00230__in), EC 2.3.1.8
   Orthophosphate + Acetyl-CoA <-> Acetyl phosphate + CoA  (inside)
   Genes: lp_0807
   KEGG R00230

11. ATP + Pyruvate + HCO3- <=> ADP + Orthophosphate + Oxaloacetate (R00344__in), EC 6.4.1.1
   ATP + Pyruvate + HCO3- <-> ADP + Orthophosphate + Oxaloacetate  (inside)
   Genes: lp_2136 or (lp_2136 and lp_1678)
   KEGG R00344

12. (R)-Lactate + NAD+ <=> Pyruvate + NADH + H+ (R00704__in), EC 1.1.1.28
   NAD+ + (R)-Lactate <-> H+ + NADH + Pyruvate  (inside)
   Genes: lp_2057 or lp_0874
   KEGG R00704

13. Acetyl-CoA + Formate <=> CoA + Pyruvate (R00212__in), EC 2.3.1.54
   Formate + Acetyl-CoA <-> Pyruvate + CoA  (inside)
   Genes: lp_3313
   KEGG R00212

14. (S)-Lactate + NAD+ <=> Pyruvate + NADH + H+ (R00703__in), EC 1.1.1.27
   NAD+ + (S)-Lactate <-> H+ + NADH + Pyruvate  (inside)
   Genes: lp_2349 or lp_1101 or lp_1245 or lp_0537 or lp_0350
   KEGG R00703

15. (S)-Malate + NAD+ <=> Pyruvate + CO2 + NADH + H+ (R00214__in), EC 1.1.1.38, 1.1.1.39
   NAD+ + (S)-Malate <-> H+ + NADH + Pyruvate + CO2  (inside)
   Genes: lp_1105
   KEGG R00214

16. Pyruvate + Thiamin diphosphate <=> 2-(alpha-Hydroxyethyl)thiamine diphosphate + CO2 (R00014__in), EC 4.1.1.1, 2.2.1.6, 1.2.4.1
   Thiamin diphosphate + Pyruvate <-> 2-(alpha-Hydroxyethyl)thiamine diphosphate + CO2  (inside)
   Genes: lp_2154 or lp_1005 or lp_2153
   KEGG R00014

17. (S)-Malate <=> (S)-Lactate + CO2 (R11074__in), EC 4.1.1.101
   (S)-Malate <-> (S)-Lactate + CO2  (inside)
   Genes: lp_1118
   KEGG R11074

18. (S)-Lactate + Oxygen <=> Acetate + CO2 + H2O (R00319__in), EC 1.13.12.4
   Oxygen + (S)-Lactate <-> H2O + Acetate + CO2  (inside)
   Genes: lp_3586
   KEGG R00319

19. Acetaldehyde + NAD+ + H2O <=> Acetate + NADH + H+ (R00710__in), EC 1.2.1.5, 1.2.1.3
   H2O + Acetaldehyde + NAD+ <-> H+ + Acetate + NADH  (inside)
   Genes: lp_1665 or lp_2873
   KEGG R00710

20. (S)-Lactate <=> (R)-Lactate (R01450__in), EC 5.1.2.1
   (S)-Lactate <-> (R)-Lactate  (inside)
   Genes: lp_0104
   KEGG R01450

21. (S)-Malate <=> Fumarate + H2O (R01082__in), EC 4.2.1.2
   (S)-Malate <-> H2O + Fumarate  (inside)
   Genes: lp_1112 or lp_2830 or (lp_1090 and lp_1089)
   KEGG R01082